Metabolic pathways - Brucella intermedia (part 5 of 8)
KEGG pathway oin01100
Organism: Brucella intermedia (Prokaryotes > Bacteria > Alphaproteobacteria > Brucella)
Projected from a reference pathway through KEGG orthologs, so not all of it need apply to this organism.

## Methionine degradation (module M00035, partly present)
1. L-Methionine <=> S-Adenosyl-L-methionine. Orthophosphate + Diphosphate + S-Adenosyl-L-methionine <=> ATP + L-Methionine + H2O (R00177, EC 2.5.1.6). Catalysed by S-adenosylmethionine synthetase: IAR37_02510.
2. S-Adenosyl-L-methionine <=> S-Adenosyl-L-homocysteine. S-Adenosyl-L-methionine + DNA cytosine <=> S-Adenosyl-L-homocysteine + 5-Methylcytosine in DNA (R04858, EC 2.1.1.37). Catalysed by DNA (cytosine-5)-methyltransferase 1: IAR37_03935, IAR37_16405.
3. S-Adenosyl-L-homocysteine <=> L-Homocysteine. S-Adenosyl-L-homocysteine + H2O <=> Adenosine + L-Homocysteine (R00192, EC 3.13.2.1). Catalysed by adenosylhomocysteinase: IAR37_02155.
4. L-Serine + L-Homocysteine <=> L-Cystathionine. Reaction R01290. No gene is listed for this step.

## CMP-KDO biosynthesis, ribulose-5P => CMP-KDO (module M00063, partly present)
1. D-Ribulose 5-phosphate <=> D-Arabinose 5-phosphate. D-Arabinose 5-phosphate <=> D-Ribulose 5-phosphate (R01530, EC 5.3.1.13). Catalysed by arabinose-5-phosphate isomerase: IAR37_14580.
2. D-Arabinose 5-phosphate <=> 3-Deoxy-D-manno-octulosonate 8-phosphate. 3-Deoxy-D-manno-octulosonate 8-phosphate + Orthophosphate <=> Phosphoenolpyruvate + D-Arabinose 5-phosphate + H2O (R03254, EC 2.5.1.55). Catalysed by 2-dehydro-3-deoxyphosphooctonate aldolase (KDO 8-P synthase): kdsA (IAR37_09540).
3. 3-Deoxy-D-manno-octulosonate 8-phosphate <=> 3-Deoxy-D-manno-octulosonate. Reaction R03350. No gene is listed for this step.
4. 3-Deoxy-D-manno-octulosonate <=> CMP-3-deoxy-D-manno-octulosonate. CTP + 3-Deoxy-D-manno-octulosonate <=> Diphosphate + CMP-3-deoxy-D-manno-octulosonate (R03351, EC 2.7.7.38). Catalysed by 3-deoxy-manno-octulosonate cytidylyltransferase (CMP-KDO synthetase): IAR37_02770.

## C1-unit interconversion, prokaryotes (module M00140, partly present)
1. Tetrahydrofolate <=> 5,10-Methylenetetrahydrofolate. Reaction R00945 (IAR37_06910), as in step 4 of module M00975.
2. 5,10-Methylenetetrahydrofolate <=> 5,10-Methenyltetrahydrofolate. 5,10-Methylenetetrahydrofolate + NADP+ <=> 5,10-Methenyltetrahydrofolate + NADPH (R01220, EC 1.5.1.5). Catalysed by methylenetetrahydrofolate dehydrogenase (NADP+) / methenyltetrahydrofolate cyclohydrolase: folD (IAR37_16070).
3. 5,10-Methenyltetrahydrofolate <=> 10-Formyltetrahydrofolate. 5,10-Methenyltetrahydrofolate + H2O <=> 10-Formyltetrahydrofolate + H+ (R01655, EC 3.5.4.9). Catalysed by methylenetetrahydrofolate dehydrogenase (NADP+) / methenyltetrahydrofolate cyclohydrolase: folD.
4. 10-Formyltetrahydrofolate <=> Tetrahydrofolate. Reaction R00943. No gene is listed for this step.

## Pantothenate biosynthesis, valine/L-aspartate => pantothenate (module M00119, partly present)
1. L-Valine <=> 3-Methyl-2-oxobutanoic acid. Reaction R01214 (IAR37_11480, IAR37_17445), as in step 5 of module M00019.
2. 3-Methyl-2-oxobutanoic acid <=> 2-Dehydropantoate. 5,10-Methylenetetrahydrofolate + 3-Methyl-2-oxobutanoic acid + H2O <=> Tetrahydrofolate + 2-Dehydropantoate (R01226, EC 2.1.2.11). Catalysed by 3-methyl-2-oxobutanoate hydroxymethyltransferase: panB (IAR37_04825).
3. 2-Dehydropantoate <=> (R)-Pantoate. Reaction R02472. No gene is listed for this step.
4. New starting compound: L-Aspartate <=> beta-Alanine. Reaction R00489. No gene is listed for this step.
5. (R)-Pantoate + beta-Alanine <=> Pantothenate. ATP + (R)-Pantoate + beta-Alanine <=> AMP + Diphosphate + Pantothenate (R02473, EC 6.3.2.1). Catalysed by pantoate--beta-alanine ligase: IAR37_04820.

## Isoleucine biosynthesis, pyruvate => 2-oxobutanoate (module M00535, partly present)
1. Pyruvate <=> (R)-2-Methylmalate. Reaction R07399. No gene is listed for this step.
2. (R)-2-Methylmalate <=> 2-Methylmaleate. (R)-2-Methylmalate <=> 2-Methylmaleate + H2O (R03896, EC 4.2.1.35). Catalysed by 3-isopropylmalate/(R)-2-methylmalate dehydratase large subunit: leuC; 3-isopropylmalate/(R)-2-methylmalate dehydratase small subunit: leuD.
3. 2-Methylmaleate <=> D-erythro-3-Methylmalate. 2-Methylmaleate + H2O <=> D-erythro-3-Methylmalate (R03898, EC 4.2.1.35). Catalysed by 3-isopropylmalate/(R)-2-methylmalate dehydratase large subunit: leuC; 3-isopropylmalate/(R)-2-methylmalate dehydratase small subunit: leuD.
4. D-erythro-3-Methylmalate <=> 2-Oxobutanoate. 2-Oxobutanoate + CO2 + NADH + H+ <=> D-erythro-3-Methylmalate + NAD+ (R00994, EC 1.1.1.85). Catalysed by 3-isopropylmalate dehydrogenase: leuB.

## Galacturonate degradation, bacteria, galacturonate => pyruvate + glyceraldehyde-3P (module M00631, partly present)
1. D-Galacturonate <=> D-Tagaturonate. Reaction R01983. No gene is listed for this step.
2. D-Tagaturonate <=> D-Altronate. D-Altronate + NAD+ <=> D-Tagaturonate + NADH + H+ (R02555, EC 1.1.1.58). Catalysed by tagaturonate reductase: IAR37_16795.
3. D-Altronate <=> 2-Dehydro-3-deoxy-D-gluconate. Reaction R01540. No gene is listed for this step.
4. 2-Dehydro-3-deoxy-D-gluconate <=> 2-Dehydro-3-deoxy-6-phospho-D-gluconate. ATP + 2-Dehydro-3-deoxy-D-gluconate <=> ADP + 2-Dehydro-3-deoxy-6-phospho-D-gluconate (R01541, EC 2.7.1.45). Catalysed by 2-dehydro-3-deoxygluconokinase: IAR37_07700.
5. 2-Dehydro-3-deoxy-6-phospho-D-gluconate <=> Pyruvate + D-Glyceraldehyde 3-phosphate. Reaction R05605 (IAR37_14650), as in step 4 of module M00008.

## Thiamine salvage pathway, HMP/HET => TMP (module M00899, partly present)
1. 5-(2-Hydroxyethyl)-4-methylthiazole <=> 4-Methyl-5-(2-phosphooxyethyl)thiazole. Reaction R04448. No gene is listed for this step.
2. New starting compound: 4-Amino-5-hydroxymethyl-2-methylpyrimidine <=> 4-Amino-2-methyl-5-(phosphooxymethyl)pyrimidine. ATP + 4-Amino-5-hydroxymethyl-2-methylpyrimidine <=> ADP + 4-Amino-2-methyl-5-(phosphooxymethyl)pyrimidine (R03471, EC 2.7.1.49). Catalysed by hydroxymethylpyrimidine/phosphomethylpyrimidine kinase: thiD (IAR37_04155).
3. 4-Amino-2-methyl-5-(phosphooxymethyl)pyrimidine <=> 4-Amino-5-hydroxymethyl-2-methylpyrimidine diphosphate. ATP + 4-Amino-2-methyl-5-(phosphooxymethyl)pyrimidine <=> ADP + 4-Amino-5-hydroxymethyl-2-methylpyrimidine diphosphate (R04509, EC 2.7.4.7). Catalysed by hydroxymethylpyrimidine/phosphomethylpyrimidine kinase: thiD.
4. 4-Amino-5-hydroxymethyl-2-methylpyrimidine diphosphate + 4-Methyl-5-(2-phosphooxyethyl)thiazole <=> Thiamin monophosphate. 4-Amino-5-hydroxymethyl-2-methylpyrimidine diphosphate + 4-Methyl-5-(2-phosphooxyethyl)thiazole <=> Diphosphate + Thiamin monophosphate (R03223, EC 2.5.1.3). Catalysed by thiamine-phosphate pyrophosphorylase: IAR37_00205, IAR37_04135.

## UDP-MurNAc biosynthesis, anhMurNAc => UDP-MurNAc (module M00996, partly present)
1. 1,6-Anhydro-N-acetyl-beta-muramate <=> N-Acetylmuramic acid 6-phosphate. ATP + 1,6-Anhydro-N-acetyl-beta-muramate + H2O <=> ADP + N-Acetylmuramic acid 6-phosphate (R12755, EC 2.7.1.170). Catalysed by anhydro-N-acetylmuramic acid kinase: IAR37_15695.
2. N-Acetylmuramic acid 6-phosphate <=> N-Acetylmuramate. Reaction R11785. No gene is listed for this step.
3. N-Acetylmuramate <=> N-Acetylmuramic acid alpha-1-phosphate. N-Acetylmuramate + ATP <=> N-Acetylmuramic acid alpha-1-phosphate + ADP (R11024, EC 2.7.1.221). Catalysed by N-acetylmuramate 1-kinase: tsaE (IAR37_02165).
4. N-Acetylmuramic acid alpha-1-phosphate <=> UDP-N-acetylmuramate. N-Acetylmuramic acid alpha-1-phosphate + UTP <=> UDP-N-acetylmuramate + Diphosphate (R11025, EC 2.7.7.99). Catalysed by N-acetyl-alpha-D-muramate 1-phosphate uridylyltransferase: IAR37_02170.

## C10-C20 isoprenoid biosynthesis, bacteria (module M00364, partly present)
1. Dimethylallyl diphosphate + Isopentenyl diphosphate <=> Geranyl diphosphate. Dimethylallyl diphosphate + Isopentenyl diphosphate <=> Diphosphate + Geranyl diphosphate (R01658, EC 2.5.1.1). Catalysed by farnesyl diphosphate synthase: IAR37_00525.
2. Geranyl diphosphate + Isopentenyl diphosphate <=> trans,trans-Farnesyl diphosphate. Geranyl diphosphate + Isopentenyl diphosphate <=> Diphosphate + trans,trans-Farnesyl diphosphate (R02003, EC 2.5.1.10). Catalysed by farnesyl diphosphate synthase: IAR37_00525.
3. trans,trans-Farnesyl diphosphate + Isopentenyl diphosphate <=> Geranylgeranyl diphosphate. Reaction R02061. No gene is listed for this step.

## Galactose degradation, Leloir pathway, galactose => alpha-D-glucose-1P (module M00632, partly present)
1. D-Galactose <=> alpha-D-Galactose (R10619, EC 5.1.3.3). Catalysed by aldose 1-epimerase: IAR37_07695.
2. alpha-D-Galactose <=> alpha-D-Galactose 1-phosphate. Reaction R01092. No gene is listed for this step.
3. alpha-D-Galactose 1-phosphate + UDP-glucose <=> UDP-alpha-D-galactose + D-Glucose 1-phosphate. Reaction R00955. No gene is listed for this step.
4. UDP-alpha-D-galactose <=> UDP-glucose. UDP-glucose <=> UDP-alpha-D-galactose (R00291, EC 5.1.3.2). Catalysed by UDP-glucose 4-epimerase: galE (IAR37_09065).

## Further reactions
  3-Hydroxypropionyl-CoA <=> Propenoyl-CoA. 3-Hydroxypropionyl-CoA <=> Propenoyl-CoA + H2O (R03045, EC 4.2.1.17). Catalysed by enoyl-CoA hydratase: IAR37_02690; 3-hydroxyacyl-CoA dehydrogenase / enoyl-CoA hydratase / 3-hydroxybutyryl-CoA epimerase: IAR37_15995.
  Catechol <=> 2-Hydroxymuconate semialdehyde. Catechol + Oxygen <=> 2-Hydroxymuconate semialdehyde (R00816, EC 1.13.11.2). Catalysed by catechol 2,3-dioxygenase: IAR37_07645.
  4-Methylcatechol <=> 2-Hydroxy-5-methyl-cis,cis-muconic semialdehyde. 4-Methylcatechol + Oxygen <=> 2-Hydroxy-5-methyl-cis,cis-muconic semialdehyde (R05295, EC 1.13.11.2). Catalysed by catechol 2,3-dioxygenase: IAR37_07645.
  3-Oxo-OPC8-CoA <=> OPC6-CoA. OPC6-CoA + Acetyl-CoA <=> CoA + 3-Oxo-OPC8-CoA (R07891, EC 2.3.1.16). Catalysed by acetyl-CoA acyltransferase: IAR37_21505.
  3-Oxo-OPC6-CoA <=> OPC4-CoA. OPC4-CoA + Acetyl-CoA <=> CoA + 3-Oxo-OPC6-CoA (R07895, EC 2.3.1.16). Catalysed by acetyl-CoA acyltransferase: IAR37_21505.
  3-Oxo-OPC4-CoA <=> (+)-7-Isojasmonic acid CoA. (+)-7-Isojasmonic acid CoA + Acetyl-CoA <=> CoA + 3-Oxo-OPC4-CoA (R07899, EC 2.3.1.16). Catalysed by acetyl-CoA acyltransferase: IAR37_21505.
  Pyruvate <=> Oxaloacetate. ATP + Pyruvate + HCO3- <=> ADP + Orthophosphate + Oxaloacetate (R00344, EC 6.4.1.1). Catalysed by pyruvate carboxylase: pyc (IAR37_00560).
  (2S)-Ethylmalonyl-CoA <=> (2R)-Ethylmalonyl-CoA (R09979, EC 5.1.99.1). Catalysed by methylmalonyl-CoA/ethylmalonyl-CoA epimerase: mce.
  2-Oxoglutarate <=> L-Glutamate. L-Glutamate + NADP+ + H2O <=> 2-Oxoglutarate + Ammonia + NADPH + H+ (R00248, EC 1.4.1.13, 1.4.1.4). Catalysed by glutamate dehydrogenase (NADP+): IAR37_04235; glutamate synthase (NADPH) large chain: gltB (IAR37_14540); glutamate synthase (NADPH) small chain: IAR37_14545.
  5'-Methylthioadenosine <=> 5-Methylthio-D-ribose. 5'-Methylthioadenosine + H2O <=> Adenine + 5-Methylthio-D-ribose (R01401, EC 3.2.2.9). Catalysed by adenosylhomocysteine nucleosidase: IAR37_19905.
  5'-Methylthioadenosine <=> S-Methyl-5-thio-D-ribose 1-phosphate. 5'-Methylthioadenosine + Orthophosphate <=> Adenine + S-Methyl-5-thio-D-ribose 1-phosphate (R01402, EC 2.4.2.28). Catalysed by purine-nucleoside/S-methyl-5'-thioadenosine phosphorylase / adenosine deaminase: pgeF.
  Geranylgeranyl diphosphate <=> Prephytoene diphosphate. 2 Geranylgeranyl diphosphate <=> Diphosphate + Prephytoene diphosphate (R02065, EC 2.5.1.32). Catalysed by 15-cis-phytoene synthase: IAR37_07865.
  Prephytoene diphosphate <=> 15-cis-Phytoene. Prephytoene diphosphate <=> Diphosphate + 15-cis-Phytoene (R04218, EC 2.5.1.32). Catalysed by 15-cis-phytoene synthase: IAR37_07865.
  trans-Anhydromevalonate 5-phosphate <=> Isopentenyl phosphate. trans-Anhydromevalonate 5-phosphate <=> Isopentenyl phosphate + CO2 (R12895, EC 4.1.1.126). Catalysed by flavin prenyltransferase: IAR37_15645.
  Phosphoenolpyruvate <=> Pyruvate. ATP + Pyruvate <=> ADP + Phosphoenolpyruvate (R00200, EC 2.7.1.40). Catalysed by pyruvate kinase: pyk (IAR37_00410).
  (5S,6S)-6-Amino-5-hydroxycyclohexa-1,3-diene-1-carboxylate <=> (1R,6S)-6-Amino-5-oxocyclohex-2-ene-1-carboxylate (R09707, EC 5.3.3.17). Catalysed by trans-2,3-dihydro-3-hydroxyanthranilate isomerase: IAR37_10695.
  5-Oxopentanoate <=> Glutarate. 5-Oxopentanoate + NAD+ + H2O <=> Glutarate + NADH + H+ (R02401, EC 1.2.1.20). Catalysed by succinate-semialdehyde dehydrogenase / glutarate-semialdehyde dehydrogenase: IAR37_13035.
  (S)-2-Hydroxyglutarate <=> 2-Oxoglutarate. (S)-2-Hydroxyglutarate + Quinone <=> 2-Oxoglutarate + Hydroquinone (R12217, EC 1.1.5.13). Catalysed by (S)-2-hydroxyglutarate dehydrogenase: lhgO (IAR37_12910).
  Glutarate <=> Glutaryl-CoA. Glutarate + Succinyl-CoA <=> Glutaryl-CoA + Succinate (R13035, EC 2.8.3.-). Catalysed by glutaryl-CoA transferase: IAR37_09000.
  Glutaryl-CoA <=> Crotonoyl-CoA. Glutaryl-CoA + Electron-transferring flavoprotein <=> Crotonoyl-CoA + Reduced electron-transferring flavoprotein + CO2 (R02488, EC 1.3.8.6). Catalysed by glutaryl-CoA dehydrogenase: IAR37_08995.
  (1R,6R)-6-Hydroxy-2-succinylcyclohexa-2,4-diene-1-carboxylate <=> 2-Succinylbenzoate. 2-Succinylbenzoate + H2O <=> (1R,6R)-6-Hydroxy-2-succinylcyclohexa-2,4-diene-1-carboxylate (R04031, EC 4.2.1.113). Catalysed by o-succinylbenzoate synthase: menC (IAR37_21750).
  Hydroxypyruvate <=> D-Glycerate. D-Glycerate + NAD+ <=> Hydroxypyruvate + NADH + H+ (R01388, EC 1.1.1.26). Catalysed by glyoxylate reductase: IAR37_02595.
  D-Glycerate <=> 2-Phospho-D-glycerate. D-Glycerate + ATP <=> 2-Phospho-D-glycerate + ADP (R08572, EC 2.7.1.165). Catalysed by glycerate 2-kinase: IAR37_05000.
  2-Phosphoglycolate <=> Glycolate. 2-Phosphoglycolate + H2O <=> Glycolate + Orthophosphate (R01334, EC 3.1.3.18). Catalysed by phosphoglycolate phosphatase: IAR37_04535, IAR37_09360, IAR37_09390.
  Glycolate + Oxygen <=> Glyoxylate + Hydrogen peroxide (R00475, EC 1.1.3.15). Catalysed by glycolate dehydrogenase FAD-linked subunit: IAR37_20135; glycolate dehydrogenase FAD-binding subunit: glcE (IAR37_20130); glycolate dehydrogenase iron-sulfur subunit: glcF (IAR37_20125).
  1-Deoxy-D-xylulose 5-phosphate + Iminoglycine + Thiocarboxy-[sulfur-carrier protein] <=> 2-[(2R,5Z)-2-Carboxy-4-methylthiazol-5(2H)-ylidene]ethyl phosphate. 1-Deoxy-D-xylulose 5-phosphate + Iminoglycine + Thiocarboxy-[sulfur-carrier protein] <=> 2-[(2R,5Z)-2-Carboxy-4-methylthiazol-5(2H)-ylidene]ethyl phosphate + Sulfur-carrier protein + 2 H2O (R10247, EC 2.8.1.10). Catalysed by thiazole synthase: IAR37_04140.
  4-Amino-5-hydroxymethyl-2-methylpyrimidine diphosphate + 2-(2-Carboxy-4-methylthiazol-5-yl)ethyl phosphate <=> Thiamin monophosphate. 4-Amino-5-hydroxymethyl-2-methylpyrimidine diphosphate + 2-(2-Carboxy-4-methylthiazol-5-yl)ethyl phosphate <=> Thiamin monophosphate + Diphosphate + CO2 (R10712, EC 2.5.1.3). Catalysed by thiamine-phosphate pyrophosphorylase: IAR37_00205, IAR37_04135.
  Demethylmenaquinol <=> Menaquinol. Demethylmenaquinol + S-Adenosyl-L-methionine <=> Menaquinol + S-Adenosyl-L-homocysteine (R09736, EC 2.1.1.163). Catalysed by demethylmenaquinone methyltransferase / 2-methoxy-6-polyprenyl-1,4-benzoquinol methylase: ubiE.
  2-Polyprenyl-6-methoxyphenol <=> 2-Methoxy-6-all-trans-polyprenyl-1,4-benzoquinol. 2-Polyprenyl-6-methoxyphenol + Oxygen <=> 2-Methoxy-6-all-trans-polyprenyl-1,4-benzoquinol + H2O (R12658, EC 1.14.13.-). Catalysed by 2-octaprenyl-6-methoxyphenol hydroxylase: IAR37_01415, IAR37_18095.
  D-Xylulose <=> D-Xylulose 5-phosphate. ATP + D-Xylulose <=> ADP + D-Xylulose 5-phosphate (R01639, EC 2.7.1.17). Catalysed by xylulokinase: xylB (IAR37_19155).
  trans-Cinnamate <=> cis-3-(3-Carboxyethenyl)-3,5-cyclohexadiene-1,2-diol. trans-Cinnamate + Oxygen + NADH + H+ <=> cis-3-(3-Carboxyethenyl)-3,5-cyclohexadiene-1,2-diol + NAD+ (R06783, EC 1.14.12.19). Catalysed by 3-phenylpropionate/trans-cinnamate dioxygenase ferredoxin reductase component: IAR37_16980.
  5-Carboxy-2-pentenoyl-CoA <=> (3S)-3-Hydroxyadipyl-CoA. 5-Carboxy-2-pentenoyl-CoA + H2O <=> (3S)-3-Hydroxyadipyl-CoA (R06942, EC 4.2.1.17). Catalysed by enoyl-CoA hydratase: IAR37_02690; 3-hydroxyacyl-CoA dehydrogenase / enoyl-CoA hydratase / 3-hydroxybutyryl-CoA epimerase: IAR37_15995.
  (3S)-3-Hydroxyadipyl-CoA <=> 3-Oxoadipyl-CoA. (3S)-3-Hydroxyadipyl-CoA + NAD+ <=> 3-Oxoadipyl-CoA + NADH + H+ (R06941, EC 1.1.1.157, 1.1.1.35). Catalysed by 3-hydroxybutyryl-CoA dehydrogenase: IAR37_01135; 3-hydroxyacyl-CoA dehydrogenase / enoyl-CoA hydratase / 3-hydroxybutyryl-CoA epimerase: IAR37_15995.
  3-Oxoadipyl-CoA <=> Succinyl-CoA. Succinyl-CoA + Acetyl-CoA <=> CoA + 3-Oxoadipyl-CoA (R00829, EC 2.3.1.16). Catalysed by acetyl-CoA acyltransferase: IAR37_21505.
  Coproporphyrin III <=> Fe-coproporphyrin III. Fe-coproporphyrin III + 2 H+ <=> Coproporphyrin III + Fe2+ (R11329, EC 4.99.1.9). Catalysed by protoporphyrin/coproporphyrin ferrochelatase: IAR37_14605.
  Glycine <=> Iminoglycine. Glycine + Oxygen <=> Iminoglycine + Hydrogen peroxide (R07463, EC 1.4.3.19). Catalysed by glycine oxidase: thiO (IAR37_04150).
  L-Galactose <=> L-Galactono-1,4-lactone. L-Galactose + NAD+ <=> L-Galactono-1,4-lactone + NADH + H+ (R07675, EC 1.1.1.122). Catalysed by D-threo-aldose 1-dehydrogenase: IAR37_04465.
  Oxaloacetate <=> L-Aspartate. L-Aspartate + 2-Oxoglutarate <=> Oxaloacetate + L-Glutamate (R00355, EC 2.6.1.1). Catalysed by aspartate aminotransferase: IAR37_11340, IAR37_13935.
  Glycine <=> 5-Aminolevulinate. Succinyl-CoA + Glycine <=> 5-Aminolevulinate + CoA + CO2 (R00830, EC 2.3.1.37). Catalysed by 5-aminolevulinate synthase: hemA (IAR37_04750).
  Sirohydrochlorin <=> Siroheme. Siroheme + 2 H+ <=> Fe2+ + Sirohydrochlorin (R02864, EC 4.99.1.4). Catalysed by uroporphyrin-III C-methyltransferase / precorrin-2 dehydrogenase / sirohydrochlorin ferrochelatase: cobA.
  Anthraniloyl-CoA <=> 2-Methylquinolin-4-ol. Anthraniloyl-CoA + 2 Malonyl-CoA <=> 2-Methylquinolin-4-ol + 3 CO2 + 3 CoA (R12049, EC 2.3.1.-). Catalysed by acyl carrier protein: IAR37_05545.
  Indoleglycerol phosphate <=> Indole. Indoleglycerol phosphate <=> Indole + D-Glyceraldehyde 3-phosphate (R02340, EC 4.2.1.20). Catalysed by tryptophan synthase alpha chain: IAR37_02205; tryptophan synthase beta chain: trpB.
  Acetate <=> Acetyl-CoA. ATP + Acetate + CoA <=> AMP + Diphosphate + Acetyl-CoA (R00235, EC 6.2.1.1). Catalysed by acetyl-CoA synthetase: acs (IAR37_00690), IAR37_15600.
  L-Gulonate <=> L-Gulono-1,4-lactone. L-Gulono-1,4-lactone + H2O <=> L-Gulonate (R02933, EC 3.1.1.17). Catalysed by gluconolactonase: IAR37_16760.
  5,10-Methylenetetrahydrofolate <=> 5-Methyltetrahydrofolate. 5-Methyltetrahydrofolate + NAD+ <=> 5,10-Methylenetetrahydrofolate + NADH + H+ (R07168, EC 1.5.1.54). Catalysed by methylenetetrahydrofolate reductase (NADH): metF (IAR37_11100).
  Thiamine <=> Thiamin diphosphate. ATP + Thiamine <=> AMP + Thiamin diphosphate (R00619, EC 2.7.6.2). Catalysed by thiamine pyrophosphokinase: IAR37_00445.
  2-trans,6-trans-Farnesal <=> Farnesoic acid. 2-trans,6-trans-Farnesal + NAD+ + H2O <=> Farnesoic acid + NADH + H+ (R08146, EC 1.2.1.3). Catalysed by aldehyde dehydrogenase (NAD+): IAR37_12955, IAR37_17395, IAR37_20960.
  8-Amino-7-oxononanoate <=> 7,8-Diaminononanoate. S-Adenosyl-L-methionine + 8-Amino-7-oxononanoate <=> S-Adenosyl-4-methylthio-2-oxobutanoate + 7,8-Diaminononanoate (R03231, EC 2.6.1.62). Catalysed by adenosylmethionine---8-amino-7-oxononanoate aminotransferase: IAR37_21035.
  Dethiobiotin <=> Biotin. Dethiobiotin + Sulfur donor + 2 S-Adenosyl-L-methionine + 2 e- + 2 H+ <=> Biotin + 2 L-Methionine + 2 5'-Deoxyadenosine (R01078, EC 2.8.1.6). Catalysed by biotin synthase: bioB (IAR37_21020).
  5-Hydroxyisourate <=> 5-Hydroxy-2-oxo-4-ureido-2,5-dihydro-1H-imidazole-5-carboxylate. 5-Hydroxyisourate + H2O <=> 5-Hydroxy-2-oxo-4-ureido-2,5-dihydro-1H-imidazole-5-carboxylate (R06601, EC 3.5.2.17). Catalysed by 5-hydroxyisourate hydrolase: uraH (IAR37_04945), uraH (IAR37_05815).
  (S)-Allantoin <=> Allantoate. (S)-Allantoin + H2O <=> Allantoate (R02425, EC 3.5.2.5). Catalysed by allantoinase: puuE (IAR37_04940).
  L-Threonine <=> 2-Oxobutanoate. L-Threonine <=> 2-Oxobutanoate + Ammonia (R00996, EC 4.3.1.19). Catalysed by threonine dehydratase: ilvA, eutB.
  S-Adenosyl-L-homocysteine <=> S-Ribosyl-L-homocysteine. S-Adenosyl-L-homocysteine + H2O <=> S-Ribosyl-L-homocysteine + Adenine (R00194, EC 3.2.2.9). Catalysed by adenosylhomocysteine nucleosidase: IAR37_19905.
  7,8-Dihydroneopterin 3'-triphosphate <=> 6-Pyruvoyltetrahydropterin. 7,8-Dihydroneopterin 3'-triphosphate <=> 6-Pyruvoyltetrahydropterin + Triphosphate (R04286, EC 4.2.3.12). Catalysed by 6-pyruvoyltetrahydropterin/6-carboxytetrahydropterin synthase: queD.
  Ammonia <=> L-Glutamine. ATP + L-Glutamate + Ammonia <=> ADP + Orthophosphate + L-Glutamine (R00253, EC 6.3.1.2). Catalysed by glutamine synthetase: glnA (IAR37_09380), IAR37_15190, IAR37_16180, IAR37_16915.
  (2R)-3-Sulfolactate <=> 3-Sulfopyruvate. (2R)-3-Sulfolactate + NAD+ <=> 3-Sulfopyruvate + NADH + H+ (R07136, EC 1.1.1.37). Catalysed by malate dehydrogenase: mdh.
  L-Tyrosine <=> 3-(4-Hydroxyphenyl)pyruvate. L-Tyrosine + 2-Oxoglutarate <=> 3-(4-Hydroxyphenyl)pyruvate + L-Glutamate (R00734, EC 2.6.1.1, 2.6.1.9). Catalysed by aspartate aminotransferase: IAR37_11340, IAR37_13935; histidinol-phosphate aminotransferase: IAR37_01235, IAR37_06315.
  Propanoyl-CoA <=> Propenoyl-CoA. Electron-transferring flavoprotein + Propanoyl-CoA <=> Reduced electron-transferring flavoprotein + Propenoyl-CoA (R04432, EC 1.3.8.1). Catalysed by butyryl-CoA dehydrogenase: IAR37_15585.
  3-Oxopropanoate <=> Acetyl-CoA. 3-Oxopropanoate + CoA + NAD+ <=> Acetyl-CoA + CO2 + NADH + H+ (R00705, EC 1.2.1.18, 1.2.1.27). Catalysed by malonate-semialdehyde dehydrogenase (acetylating) / methylmalonate-semialdehyde dehydrogenase: IAR37_00815.
  3-Oxopropanoate <=> Acetyl-CoA. 3-Oxopropanoate + CoA + NADP+ <=> Acetyl-CoA + CO2 + NADPH + H+ (R00706, EC 1.2.1.18). Catalysed by malonate-semialdehyde dehydrogenase (acetylating) / methylmalonate-semialdehyde dehydrogenase: IAR37_00815.
  Acetoacetate <=> (R)-3-Hydroxybutanoate. (R)-3-Hydroxybutanoate + NAD+ <=> Acetoacetate + NADH + H+ (R01361, EC 1.1.1.30). Catalysed by 3-hydroxybutyrate dehydrogenase: IAR37_00545.
  1-Dephospho-KDO2-lipid A <=> 1-PEtN-KDO2-lipid A. Phosphatidylethanolamine + 1-Dephospho-KDO2-lipid A <=> Diacylglycerol + 1-PEtN-KDO2-lipid A (R12202, EC 2.7.8.43). Catalysed by lipid A ethanolaminephosphotransferase: IAR37_01105.
  3-Aminopropanal <=> beta-Alanine. 3-Aminopropanal + NAD+ + H2O <=> beta-Alanine + NADH + H+ (R00904, EC 1.2.1.3). Catalysed by aldehyde dehydrogenase (NAD+): IAR37_12955, IAR37_17395, IAR37_20960.
  D-Glucose 1-phosphate <=> CDP-glucose. CTP + D-Glucose 1-phosphate <=> Diphosphate + CDP-glucose (R00956, EC 2.7.7.33). Catalysed by glucose-1-phosphate cytidylyltransferase: IAR37_19260.
  UDP-2-acetamido-2-deoxy-alpha-D-ribo-hex-3-uluronate <=> UDP-2-acetamido-3-amino-2,3-dideoxy-alpha-D-glucuronate. UDP-2-acetamido-2-deoxy-alpha-D-ribo-hex-3-uluronate + L-Glutamate <=> UDP-2-acetamido-3-amino-2,3-dideoxy-alpha-D-glucuronate + 2-Oxoglutarate (R10141, EC 2.6.1.98). Catalysed by UDP-2-acetamido-2-deoxy-ribo-hexuluronate aminotransferase: IAR37_11885.
  Decaprenol phosphate + UDP-N-acetyl-D-glucosamine <=> GlcNAc-pyrophosphoryldecaprenol. UDP-N-acetyl-D-glucosamine + Decaprenol phosphate <=> UMP + GlcNAc-pyrophosphoryldecaprenol (R12075, EC 2.7.8.35). Catalysed by UDP-GlcNAc:undecaprenyl-phosphate/decaprenyl-phosphate GlcNAc-1-phosphate transferase: IAR37_19315.
  1D-myo-Inositol 3-phosphate <=> myo-Inositol. 1D-myo-Inositol 3-phosphate + H2O <=> myo-Inositol + Orthophosphate (R01187, EC 3.1.3.25). Catalysed by myo-inositol-1(or 4)-monophosphatase: IAR37_00220, IAR37_17095, IAR37_19975.
  Agmatine <=> Putrescine. Agmatine + H2O <=> Putrescine + Urea (R01157, EC 3.5.3.11). Catalysed by agmatinase: speB (IAR37_07080).
  N4-Acetylaminobutanal <=> 4-Acetamidobutanoate. N4-Acetylaminobutanal + NAD+ + H2O <=> 4-Acetamidobutanoate + NADH + H+ (R05050, EC 1.2.1.3). Catalysed by aldehyde dehydrogenase (NAD+): IAR37_12955, IAR37_17395, IAR37_20960.
  gamma-L-Glutamylputrescine <=> gamma-Glutamyl-gamma-aminobutyraldehyde. gamma-L-Glutamylputrescine + H2O + Oxygen <=> gamma-Glutamyl-gamma-aminobutyraldehyde + Ammonia + Hydrogen peroxide (R07415, EC 1.4.3.-). Catalysed by gamma-glutamylputrescine oxidase: IAR37_16170, IAR37_19785.
  L-Tyrosine <=> 3,4-Dihydroxy-L-phenylalanine. L-Tyrosine + Oxygen <=> 3,4-Dihydroxy-L-phenylalanine + H2O (R00731, EC 1.14.18.1). Catalysed by tyrosinase: IAR37_02355.
  2-Oxo-2,3-dihydrofuran-5-acetate <=> 3-Oxoadipate. 2-Oxo-2,3-dihydrofuran-5-acetate + H2O <=> 3-Oxoadipate (R02991, EC 3.1.1.24). Catalysed by 3-oxoadipate enol-lactonase: pcaD (IAR37_17685).
  1-Acyl-sn-glycerol 3-phosphate <=> Phosphatidate. Phosphatidate + CoA <=> 1-Acyl-sn-glycerol 3-phosphate + Acyl-CoA (R02241, EC 2.3.1.51). Catalysed by 1-acyl-sn-glycerol-3-phosphate acyltransferase: IAR37_01265.
  (S)-1-Pyrroline-5-carboxylate <=> L-Proline. L-Proline + NAD+ <=> (S)-1-Pyrroline-5-carboxylate + NADH + H+ (R01248, EC 1.5.1.2). Catalysed by pyrroline-5-carboxylate reductase: IAR37_16050.
  3-(Methylthio)propanoyl-CoA <=> 3-(Methylthio)acryloyl-CoA. 3-(Methylthio)propanoyl-CoA + Acceptor <=> 3-(Methylthio)acryloyl-CoA + Reduced acceptor (R11130, EC 1.3.99.41). Catalysed by 3-(methylsulfanyl)propanoyl-CoA dehydrogenase: IAR37_05320, IAR37_15985.
  Prephenate <=> 3-(4-Hydroxyphenyl)pyruvate. Prephenate + NAD+ <=> 3-(4-Hydroxyphenyl)pyruvate + CO2 + NADH + H+ (R01728, EC 1.3.1.12). Catalysed by cyclohexadieny/prephenate dehydrogenase: IAR37_01240.
  L-Arogenate <=> L-Tyrosine. L-Arogenate + NAD+ <=> L-Tyrosine + CO2 + NADH + H+ (R00732, EC 1.3.1.43). Catalysed by cyclohexadieny/prephenate dehydrogenase: IAR37_01240.
  L-Ornithine <=> D-Ornithine (R00672, EC 5.1.1.10). Catalysed by amino-acid racemase: IAR37_05440.
  L-Arogenate <=> L-Phenylalanine. L-Arogenate <=> L-Phenylalanine + H2O + CO2 (R00691, EC 4.2.1.51, 4.2.1.91). Catalysed by cyclohexadienyl dehydratase: IAR37_02290; prephenate dehydratase: IAR37_02775.
  Nitrate <=> Nitrite. Nitrate + Hydroquinone <=> Nitrite + Quinone + H2O (R09497, EC 1.7.5.1). Catalysed by nitrate reductase / nitrite oxidoreductase, alpha subunit: IAR37_20675; nitrate reductase / nitrite oxidoreductase, beta subunit: narH; nitrate reductase gamma subunit: narI.
  D-Glucose 1-phosphate <=> D-Glucose 6-phosphate (R08639, EC 5.4.2.2). Catalysed by phosphoglucomutase: IAR37_03005.
  Thiosulfate <=> Tetrathionate. 2 Thiosulfate + 2 Ferricytochrome c <=> Tetrathionate + 2 Ferrocytochrome c (R00029, EC 1.8.2.2). Catalysed by thiosulfate dehydrogenase: IAR37_05790, IAR37_19930.
  UDP-glucuronate <=> UDP-D-galacturonate (R01385, EC 5.1.3.6). Catalysed by UDP-glucuronate 4-epimerase: IAR37_05730.
  UDP-N-acetyl-alpha-D-glucosamine <=> UDP-N-acetyl-D-mannosamine (R00420, EC 5.1.3.14). Catalysed by UDP-N-acetylglucosamine 2-epimerase (non-hydrolysing): wecB (IAR37_05875), wecB (IAR37_05910).
  Hexadecanoic acid <=> Palmitoyl-CoA. ATP + Hexadecanoic acid + CoA <=> AMP + Palmitoyl-CoA + Diphosphate (R01280, EC 6.2.1.3). Catalysed by long-chain-fatty-acid---CoA ligase: IAR37_04545.
  Ubiquinone + NADH + H+ => Ubiquinol + NAD+. Ubiquinone + NADH + H+ + 4 H+ <=> Ubiquinol + NAD+ + 4 H+ (R11945, EC 7.1.1.2). Catalysed by NADH-quinone oxidoreductase subunit E: IAR37_07435; NADH-quinone oxidoreductase subunit F: nuoF (IAR37_07440); NADH-quinone oxidoreductase subunit G: IAR37_07445; NADH-quinone oxidoreductase subunit H: nuoH (IAR37_07450); NADH-quinone oxidoreductase subunit I: nuoI (IAR37_07455); NADH-quinone oxidoreductase subunit J: IAR37_07460; NADH-quinone oxidoreductase subunit K: nuoK (IAR37_07465); NADH-quinone oxidoreductase subunit L: nuoL (IAR37_07470); NADH-quinone oxidoreductase subunit M: IAR37_07475; NADH-quinone oxidoreductase subunit N: nuoN (IAR37_07480).
  D-Ribose 5-phosphate <=> 5-Phospho-alpha-D-ribose 1-diphosphate. ATP + D-Ribose 5-phosphate <=> AMP + 5-Phospho-alpha-D-ribose 1-diphosphate (R01049, EC 2.7.6.1). Catalysed by ribose-phosphate pyrophosphokinase: IAR37_11540.
  2-Oxoadipate <=> Glutaryl-CoA. 2-Oxoadipate + CoA + NAD+ <=> Glutaryl-CoA + CO2 + NADH + H+ (R01933, EC 1.2.1.-). Catalysed by dihydrolipoyl dehydrogenase: IAR37_01510, lpdA; 2-oxoglutarate dehydrogenase E2 component (dihydrolipoamide succinyltransferase): odhB.
  3-Dehydroshikimate <=> 3,4-Dihydroxybenzoate. 3-Dehydroshikimate <=> 3,4-Dihydroxybenzoate + H2O (R01627, EC 4.2.1.118). Catalysed by 3-dehydroshikimate dehydratase: IAR37_14150.
  6-Deoxy-6-sulfo-D-fructose <=> 6-Deoxy-6-sulfo-D-fructose 1-phosphate. ATP + 6-Deoxy-6-sulfo-D-fructose <=> ADP + 6-Deoxy-6-sulfo-D-fructose 1-phosphate (R10970, EC 2.7.1.184). Catalysed by sulfofructose kinase: IAR37_04470.
  Malonyl-[acyl-carrier protein] + Hexadecanoyl-[acp] <=> 3-Oxostearoyl-[acp]. Hexadecanoyl-[acp] + Malonyl-[acyl-carrier protein] <=> 3-Oxostearoyl-[acp] + Acyl-carrier protein + CO2 (R07762, EC 2.3.1.179, 2.3.1.41). Catalysed by 3-oxoacyl-[acyl-carrier-protein] synthase I: fabB; 3-oxoacyl-[acyl-carrier-protein] synthase II: fabF, IAR37_07675, IAR37_07680.
  3-Oxostearoyl-[acp] <=> (3R)-3-Hydroxyoctadecanoyl-[acyl-carrier protein]. 3-Oxostearoyl-[acp] + NADPH + H+ <=> (3R)-3-Hydroxyoctadecanoyl-[acyl-carrier protein] + NADP+ (R07763, EC 1.1.1.100). Catalysed by 3-oxoacyl-[acyl-carrier protein] reductase: fabG, IAR37_08200, IAR37_09310, IAR37_12950, IAR37_16090, IAR37_18995, IAR37_22780.
  (3R)-3-Hydroxyoctadecanoyl-[acyl-carrier protein] <=> (2E)-Octadecenoyl-[acp]. (3R)-3-Hydroxyoctadecanoyl-[acyl-carrier protein] <=> (2E)-Octadecenoyl-[acp] + H2O (R07764, EC 2.3.1.-, 4.2.1.-). Catalysed by 3-hydroxyacyl-[acyl-carrier-protein] dehydratase: fabZ.
  (2E)-Octadecenoyl-[acp] <=> Octadecanoyl-[acyl-carrier protein]. (2E)-Octadecenoyl-[acp] + NADH + H+ <=> Octadecanoyl-[acyl-carrier protein] + NAD+ (R07765, EC 1.3.1.9). Catalysed by enoyl-[acyl-carrier protein] reductase I: fabI.
  Octanoic acid <=> [Lipoyl-carrier protein E2]-N6-octanoyl-L-lysine. ATP + Octanoic acid + Lipoyl-carrier protein E2 <=> [Lipoyl-carrier protein E2]-N6-octanoyl-L-lysine + AMP + Diphosphate (R12429, EC 6.3.1.20). Catalysed by lipoate---protein ligase: IAR37_08640.
  Retinol <=> Retinal. Retinol + NAD+ <=> Retinal + NADH + H+ (R02124, EC 1.1.1.1). Catalysed by alcohol dehydrogenase: IAR37_16905; S-(hydroxymethyl)glutathione dehydrogenase / alcohol dehydrogenase: IAR37_03410; alcohol dehydrogenase, propanol-preferring: adhP (IAR37_04090).
